AGORA2 Enterobacter cloacae subsp cloacae ATCC 13047: Nucleotide interconversion
Organism: Enterobacter cloacae subsp cloacae ATCC 13047
84 reactions and 71 genes.

1. 2,3-Cyclic UMP 3-nucleotidohydrolase (23PDE2), EC 3.1.4.16
   2,3-cyclic UMP(1-) + Water -> 3-UMP(2-) + proton  (cytosol)
   Genes: YP_003611126.1 or ECL_00611

2. 2,3-Cyclic CMP 3-nucleotidohydrolase (23PDE4), EC 3.1.4.16
   2,3-Cyclic CMP + Water -> 3-cmp + proton  (cytosol)
   Genes: ECL_00611 or YP_003611126.1

3. 2,3-Cyclic AMP 3-nucleotidohydrolase (23PDE7), EC 3.1.4.16
   2,3-Cyclic AMP + Water -> 3-AMP(2-) + proton  (cytosol)
   Genes: ECL_00611 or YP_003611126.1

4. 2,3-Cyclic GMP 3-nucleotidohydrolase (23PDE9), EC 3.1.4.16
   2,3-Cyclic GMP + Water -> 3-GMP + proton  (cytosol)
   Genes: ECL_00611 or YP_003611126.1

5. Adenylate Kinase (ADK1), EC 2.7.4.3
   AMP + ATP <-> 2 ADP  (cytosol)
   Genes: 716541.4.1496_17.peg

6. Adentylate Kinase (GTP) (ADK3), EC 2.7.4.10, 2.7.4.4
   AMP + GTP <-> ADP + GDP  (cytosol)
   Genes: 716541.4.1496_17.peg

7. Adenylate Cyclase (ADNCYC), EC 4.6.1.1
   ATP -> 3,5-cyclic AMP(1-) + Diphosphate  (cytosol)
   Genes: (YP_003614858.1 or ECL_00413 or ECL_04985 or YP_003615456.1 or ECL_04380) or (ECL_04380 or YP_003615456.1 or ECL_04985 or ECL_00413 or YP_003614858.1)

8. 3, 5-Cyclic-Nucleotide Phosphodiesterase (PDE1), EC 3.1.4.17, 3.1.4.53
   3,5-cyclic AMP(1-) + Water -> AMP + proton  (cytosol)
   Genes: ECL_04360

9. ADPribose Diphosphatase (ADPRDP), EC 3.6.1.13
   ADPribose + Water -> AMP + 2 proton + alpha-D-Ribose 5-phosphate  (cytosol)
   Genes: ECL_04362

10. AMP nucleosidase (AMPN), EC 3.2.2.4
   AMP + Water -> Adenine + alpha-D-Ribose 5-phosphate  (cytosol)
   Genes: YP_003613810.1 or ECL_03327

11. adenine deaminase (ADD), EC 3.5.4.2
   Adenine + Water + proton -> Hypoxanthine + Ammonium  (cytosol)
   Genes: ECL_03425

12. Purine-Nucleoside Phosphorylase (Adenosine) (PUNP1), EC 2.4.2.1
   Adenosine + hydrogenphosphate <-> Adenine + alpha-D-Ribose 1-phosphate  (cytosol)
   Genes: ECL_02117 or ECL_00796 or YP_003611309.1

13. Purine-Nucleoside Phosphorylase (Xanthosine) (PUNP7), EC 2.4.2.-, 2.4.2.1
   hydrogenphosphate + xanthosine <-> alpha-D-Ribose 1-phosphate + Xanthine  (cytosol)
   Genes: ECL_00796 or ECL_02117 or YP_003611309.1

14. Ap4A hydrolase (AP4AH), EC 3.6.1.41
   P(1),P(4)-bis(5-adenosyl) tetraphosphate(4-) + Water -> 2 ADP + 2 proton  (cytosol)
   Genes: ECL_00847

15. 3, 5-Bisphosphate Nucleotidase (BPNT), EC 3.1.3.7, 3.1.3.97
   Water + adenosine 3,5-bismonophosphate(4-) -> AMP + hydrogenphosphate  (cytosol)
   Genes: ECL_00612

16. 3,5-Cyclic-nucleotide 5-nucleotidohydrolase (CNNH)
   3,5-Cyclic nucleotide + Water <-> Nucleoside 5-phosphate  (cytosol)
   Genes: ECL_04360

17. ATPcytidine 5-Phosphotransferase (CYTDK1), EC 2.7.1.213, 2.7.1.48
   ATP + Cytidine -> ADP + CMP + proton  (cytosol)
   Genes: ECL_03389 or YP_003613872.1

18. cytidine kinase (GTP) (CYTDK2), EC 2.7.1.213, 2.7.1.48
   Cytidine + GTP -> CMP + GDP + proton  (cytosol)
   Genes: ECL_03389 or YP_003613872.1

19. Cytidylate Kinase (CMP) (CYTK1), EC 2.7.4.14, 2.7.4.25
   ATP + CMP <-> ADP + CDP  (cytosol)
   Genes: ECL_02744 or YP_003613234.1

20. adenylate kinase (CTP) (ADK5)
   AMP + CTP <-> ADP + CDP  (cytosol)
   Genes: 716541.4.1496_17.peg

21. Nucleoside-Diphosphate Kinase (ATP:CDP) (NDPK3), EC 2.7.4.6
   ATP + CDP <-> ADP + CTP  (cytosol)
   Genes: YP_003614343.1 or ECL_03860

22. dCTP deaminase (DCTPD2), EC 3.5.4.13
   CTP + Water + proton -> Ammonium + UTP  (cytosol)
   Genes: ECL_03388 or YP_003613871.1

23. CTP Synthase (NH3) (CTPS1), EC 6.3.4.2
   ATP + Ammonium + UTP -> ADP + CTP + 2 proton + hydrogenphosphate  (cytosol)
   Genes: (YP_003612978.1 or ECL_04114 or ECL_02486) or (ECL_04553 or YP_003615031.1)

24. ribonucleoside-triphosphate reductase (CTP) (RNTR3), EC 1.17.4.2
   CTP + Reduced thioredoxin -> dCTP + Water + Oxidized thioredoxin  (cytosol)
   Genes: ECL_00656

25. adenylate kinase (dCTP) (ADK8)
   AMP + dCTP <-> ADP + dCDP  (cytosol)
   Genes: 716541.4.1496_17.peg

26. Cytidylate Kinase (dCMP) (CYTK2), EC 2.7.4.13, 2.7.4.14, 2.7.4.25
   ATP + dCMP <-> ADP + dCDP  (cytosol)
   Genes: ECL_02744 or YP_003613234.1

27. Nucleoside-Diphosphate Kinase (ATP:dCDP) (NDPK7), EC 2.7.4.6
   ATP + dCDP <-> ADP + dCTP  (cytosol)
   Genes: YP_003614343.1 or ECL_03860

28. dCTP deaminase (DCTPD), EC 3.5.4.13
   dCTP + Water + proton -> dUTP + Ammonium  (cytosol)
   Genes: YP_003613871.1 or ECL_03388

29. adenylate kinase (dUTP) (ADK11)
   AMP + dUTP <-> ADP + dUDP  (cytosol)
   Genes: 716541.4.1496_17.peg

30. Nucleoside-Diphosphate Kinase (ATP:dUDP) (NDPK6), EC 2.7.4.6
   ATP + dUDP <-> ADP + dUTP  (cytosol)
   Genes: ECL_03860 or YP_003614343.1

31. ATP:dUMP Phosphotransferase (URIDK3), EC 3.2.1.18
   ATP + dUMP <-> ADP + dUDP  (cytosol)
   Genes: YP_003611485.1 or (ECL_00113 or YP_003610630.1 or ECL_00351)

32. UTPcytidine 5-phosphotransferase (CYTDK4), EC 2.7.1.48
   Cytidine + UTP -> CMP + proton + UDP  (cytosol)
   Genes: ECL_03389 or YP_003613872.1

33. Nucleoside-Diphosphate Kinase (ATP:UDP) (NDPK2), EC 2.7.4.6
   ATP + UDP <-> ADP + UTP  (cytosol)
   Genes: 716541.4.4017_16.peg

34. ribonucleoside-triphosphate reductase (UTP) (RNTR4), EC 1.17.4.2
   Reduced thioredoxin + UTP -> dUTP + Water + Oxidized thioredoxin  (cytosol)
   Genes: ECL_00656

35. Uridine triphosphate:AMP phosphotransferase (UTPATPT), EC 2.7.4.10
   AMP + UTP <-> ADP + UDP  (cytosol)
   Genes: 716541.4.1496_17.peg

36. Ribonucleoside-Diphosphate Reductase (CDP) (RNDR3), EC 1.17.4.1
   CDP + Reduced thioredoxin -> dCDP + Water + Oxidized thioredoxin  (cytosol)
   Genes: ECL_03526 or (ECL_04015 and ECL_04014 and ECL_04016) or ECL_03525

37. Deoxyguanylate Kinase (dGMP:ATP) (DGK1), EC 2.7.4.12, 2.7.4.13, 2.7.4.8
   ATP + dGMP <-> ADP + dGDP  (cytosol)
   Genes: (ECL_00351 or ECL_00113 or YP_003610630.1) or (ECL_00351 or YP_003610630.1 or ECL_00113)

38. adenylate kinase (dGTP) (ADK9)
   AMP + dGTP <-> ADP + dGDP  (cytosol)
   Genes: 716541.4.1496_17.peg

39. Nucleoside-Diphosphate Kinase (ATP:dGDP) (NDPK5), EC 2.7.4.6
   ATP + dGDP <-> ADP + dGTP  (cytosol)
   Genes: YP_003614343.1 or ECL_03860

40. Nucleoside triphosphate tripolyhydrolase (NTPTP1), EC 3.1.5.1
   dGTP + Water -> Deoxyguanosine + triphosphate(5-)  (cytosol)
   Genes: YP_003611476.1

41. adenylate kinase (Inorganic triphosphate) (ADK2), EC 2.7.4.3
   AMP + triphosphate(5-) <-> ADP + Diphosphate  (cytosol)
   Genes: ECL_01245 or YP_003611755.1

42. Deoxyuridine Kinase (ATP:Deoxyuridine) (DURIK1), EC 2.7.1.145, 2.7.1.21
   ATP + Deoxyuridine -> ADP + dUMP + proton  (cytosol)
   Genes: (ECL_01634 or YP_003612141.1) or YP_003614582.1

43. Thymidylate Synthase (TMDS), EC 2.1.1.45
   dUMP + 5,10-Methylenetetrahydrofolate -> 7,8-Dihydrofolate + dTMP  (cytosol)
   Genes: 716541.4.4299_20.peg

44. DTMP Kinase (DTMPK), EC 2.7.4.12, 2.7.4.13, 2.7.4.9
   ATP + dTMP -> ADP + dTDP  (cytosol)
   Genes: ECL_02538 or YP_003613030.1

45. adenylate kinase (dTTP) (ADK10)
   AMP + dTTP <-> ADP + dTDP  (cytosol)
   Genes: 716541.4.1496_17.peg

46. Nucleoside-Diphosphate Kinase (ATP:dTDP) (NDPK4), EC 2.7.4.6
   ATP + dTDP <-> ADP + dTTP  (cytosol)
   Genes: YP_003614343.1 or ECL_03860

47. Deoxyuridine Phosphorylase (DURIPP), EC 2.4.2.1, 2.4.2.2, 2.4.2.3, 2.4.2.4
   Deoxyuridine + hydrogenphosphate <-> 2-Deoxy-D-ribose 1-phosphate + uracil  (cytosol)
   Genes: ECL_00796 or ECL_02117 or YP_003611309.1

48. guanosine-5-triphosphate,3-diphosphate diphosphatase (GTPDPDP), EC 3.6.1.40
   Guanosine 3-diphosphate 5-triphosphate + Water -> proton + hydrogenphosphate + Guanosine 3,5-bis(diphosphate)  (cytosol)
   Genes: ECL_05005

49. guanosine-3,5-bis(diphosphate) 3-diphosphatase (PPGPPDP), EC 3.1.7.2
   Water + Guanosine 3,5-bis(diphosphate) -> GDP + Diphosphate  (cytosol)
   Genes: ECL_04116 or ECL_00111

50. Inosine hydrolase (INSH), EC 3.2.2.8
   Water + Inosine -> Hypoxanthine + D-ribose  (cytosol)
   Genes: ECL_03052

51. Nucleoside-Diphosphate Kinase (ATP:GDP) (NDPK1), EC 2.7.4.6
   ATP + GDP <-> ADP + GTP  (cytosol)
   Genes: YP_003614343.1 or ECL_03860

52. ATP:nucleoside-phosphate phosphotransferase (NPPH)
   ATP + Nucleoside phosphate <-> ADP + Nucleoside diphosphate  (cytosol)
   Genes: ECL_00351 or YP_003610630.1 or ECL_00113

53. 5-Nucleotidase (dAMP) (NTD6), EC 3.1.3.5, 3.1.3.89
   dAMP(2-) + Water -> 2-deoxyadenosine + hydrogenphosphate  (cytosol)
   Genes: ECL_01250

54. Deoxyadenosine Deaminase (DADA), EC 3.5.4.4
   2-deoxyadenosine + Water + proton -> Deoxyinosine + Ammonium  (cytosol)
   Genes: ECL_02300 or YP_003612795.1

55. 5-Nucleotidase (AMP) (NTD7), EC 3.1.3.5
   AMP + Water -> Adenosine + hydrogenphosphate  (cytosol)
   Genes: ECL_01250

56. Adenosine Kinase (ADNK1), EC 2.7.1.20, 2.7.1.74
   Adenosine + ATP -> ADP + AMP + proton  (cytosol)
   Genes: ECL_00900 or YP_003611412.1

57. 5-Nucleotidase (dGMP) (NTD8), EC 3.1.3.5, 3.1.3.89
   dGMP + Water -> Deoxyguanosine + hydrogenphosphate  (cytosol)
   Genes: ECL_01250

58. 3, 5-Cyclic-Nucleotide Phosphodiesterase (PDE4), EC 3.1.4.17, 3.1.4.35
   3,5-cyclic GMP(1-) + Water -> GMP + proton  (cytosol)
   Genes: ECL_04360

59. Guanylate Kinase (GMP:ATP) (GK1), EC 2.7.4.8
   ATP + GMP <-> ADP + GDP  (cytosol)
   Genes: (ECL_00351 or ECL_00113 or YP_003610630.1) or (ECL_00113 or YP_003610630.1 or ECL_00351)

60. guanylate kinase (GMPdATP) (GK2), EC 2.7.4.8
   dATP + GMP <-> dADP + GDP  (cytosol)
   Genes: ECL_00351 or YP_003610630.1 or ECL_00113

61. adenylate kinase (dATP) (ADK7)
   AMP + dATP <-> ADP + dADP  (cytosol)
   Genes: 716541.4.1496_17.peg

62. Nucleoside-Diphosphate Kinase (ATP:dADP) (NDPK8), EC 2.7.4.6
   ATP + dADP <-> ADP + dATP  (cytosol)
   Genes: YP_003614343.1 or ECL_03860

63. ATP:AMP Phosphotransferase Ec:2.7.4.11 (r0345)
   ATP + dAMP(2-) <-> ADP + dADP  (cytosol)
   Genes: (ECL_01245 or YP_003611755.1) or YP_003613898.1

64. GMP Reductase (GMPR), EC 1.7.1.7
   GMP + 2 proton + Nicotinamide adenine dinucleotide phosphate - reduced -> IMP + Nicotinamide adenine dinucleotide phosphate + Ammonium  (cytosol)
   Genes: 716541.4.1162.peg

65. Adenylosuccinate Synthase (ADSS), EC 6.3.4.4
   L-aspartate + GTP + IMP -> N6-(1,2-Dicarboxyethyl)-AMP + GDP + 2 proton + hydrogenphosphate  (cytosol)
   Genes: 716541.4.844.peg

66. IMP Dehydrogenase (IMPD), EC 1.1.1.205
   Water + IMP + Nicotinamide adenine dinucleotide -> proton + Nicotinamide adenine dinucleotide - reduced + Xanthosine 5-phosphate  (cytosol)
   Genes: 716541.4.4002_19.peg

67. GMP Synthase (GMPS2), EC 6.3.5.2
   ATP + L-glutamine + Water + Xanthosine 5-phosphate -> AMP + L-glutamate + GMP + 2 proton + Diphosphate  (cytosol)
   Genes: 716541.4.4003_17.peg

68. 5-Nucleotidase (GMP) (NTD9), EC 3.1.3.5
   GMP + Water -> Guanosine + hydrogenphosphate  (cytosol)
   Genes: ECL_01250

69. Guanosine ribohydrolase (GNNUC), EC 3.2.2.1
   Guanosine + Water -> Guanine + D-ribose  (cytosol)
   Genes: ECL_03052

70. guanosine kinase (GSNK), EC 2.7.1.73
   ATP + Guanosine -> ADP + GMP + proton  (cytosol)
   Genes: ECL_01247 or YP_003611757.1

71. Guanosine Aminohydrolase (r1384), EC 3.5.4.15
   Guanosine + Water + proton <-> Ammonium + xanthosine  (cytosol)
   Genes: ECL_03346

72. Xanthosine hydrolase (XTSNH), EC 3.2.2.8
   Water + xanthosine -> D-ribose + Xanthine  (cytosol)
   Genes: ECL_03052

73. 5-Nucleotidase (XMP) (NTD10), EC 3.1.3.5
   Water + Xanthosine 5-phosphate -> hydrogenphosphate + xanthosine  (cytosol)
   Genes: ECL_01250

74. Ribonucleoside-Diphosphate Reductase (ADP) (RNDR1), EC 1.17.4.1
   ADP + Reduced thioredoxin -> dADP + Water + Oxidized thioredoxin  (cytosol)
   Genes: ECL_03526 or (ECL_04015 and ECL_04016 and ECL_04014) or ECL_03525

75. Ribonucleoside-Diphosphate Reductase (GDP) (RNDR2), EC 1.17.4.1
   GDP + Reduced thioredoxin -> dGDP + Water + Oxidized thioredoxin  (cytosol)
   Genes: ECL_03526 or (ECL_04015 and ECL_04016 and ECL_04014) or ECL_03525

76. Ribonucleoside-Diphosphate Reductase (UDP) (RNDR4), EC 1.17.4.1
   Reduced thioredoxin + UDP -> dUDP + Water + Oxidized thioredoxin  (cytosol)
   Genes: ECL_03526 or (ECL_04016 and ECL_04015 and ECL_04014) or ECL_03525

77. ribonucleoside-triphosphate reductase (ATP) (RNTR1), EC 1.17.4.2
   ATP + Reduced thioredoxin -> dATP + Water + Oxidized thioredoxin  (cytosol)
   Genes: ECL_00656

78. ribonucleoside-triphosphate reductase (GTP) (RNTR2), EC 1.17.4.2
   GTP + Reduced thioredoxin -> dGTP + Water + Oxidized thioredoxin  (cytosol)
   Genes: ECL_00656

79. Sulfate Adenylyltransferase (SADT), EC 2.7.7.4
   ATP + proton + sulfate -> 5-adenylyl sulfate(2-) + Diphosphate  (cytosol)
   Genes: 716541.4.4250_9.peg or 716541.4.4251_10.peg

80. Adenylyl-Sulfate Kinase (ADSK), EC 2.7.1.25
   5-adenylyl sulfate(2-) + ATP -> ADP + proton + Phosphoadenosine phosphosulfate  (cytosol)
   Genes: 716541.4.4249.peg

81. Thymidine Kinase (ATP:Thymidine) (TMDK1), EC 2.7.1.145, 2.7.1.21
   ATP + Thymidine -> ADP + dTMP + proton  (cytosol)
   Genes: (ECL_01634 or YP_003612141.1) or YP_003614582.1

82. UMP Kinase (UMPK), EC 2.7.4.14, 2.7.4.22, 2.7.4.4
   ATP + UMP <-> ADP + UDP  (cytosol)
   Genes: YP_003611485.1 or (ECL_01245 or YP_003611755.1) or (ECL_00113 or YP_003610630.1 or ECL_00351)

83. ITPcytidine 5-phosphotransferase (CYTDK3), EC 2.7.4.14
   Cytidine + ITP(3-) -> CMP + proton + IDP(3-)  (cytosol)
   Genes: YP_003613234.1 or ECL_02744

84. Nucleoside-Diphosphate Kinase (ATP:IDP) (NDPK9), EC 2.7.4.6
   ATP + IDP(3-) <-> ADP + ITP(3-)  (cytosol)
   Genes: ECL_03860 or YP_003614343.1

Genes: YP_003611126.1, ECL_00611, ECL_03425, 716541.4.1496_17.peg, ECL_01245, YP_003611755.1, YP_003614858.1, ECL_00413, ECL_04985, YP_003615456.1, ECL_04380, ECL_00900, YP_003611412.1, ECL_04362, 716541.4.4249.peg, 716541.4.844.peg, YP_003613810.1, ECL_03327, ECL_00847, ECL_00612, ECL_04360, YP_003612978.1, ECL_04114, ECL_02486, ECL_04553, YP_003615031.1, ECL_03389, YP_003613872.1, YP_003613234.1, ECL_02744, ECL_02300, YP_003612795.1, YP_003613871.1, ECL_03388, ECL_00351, ECL_00113, YP_003610630.1, ECL_02538, YP_003613030.1, ECL_01634, YP_003612141.1, YP_003614582.1, ECL_00796, ECL_02117, YP_003611309.1, 716541.4.1162.peg, 716541.4.4003_17.peg, ECL_03052, ECL_01247, YP_003611757.1, ECL_05005, 716541.4.4002_19.peg, YP_003614343.1, ECL_03860, 716541.4.4017_16.peg, ECL_01250, YP_003611476.1, ECL_04116, ECL_00111, ECL_03526, ECL_04015, ECL_04016, ECL_04014, ECL_03525, ECL_00656, 716541.4.4250_9.peg, 716541.4.4251_10.peg, 716541.4.4299_20.peg, YP_003611485.1, YP_003613898.1, ECL_03346